Cardiolipin Biosynthesis CL(14:0/14:0/14:0/28:1(9Z)) (SMP0007229, PW008087)

Organism: Saccharomyces cerevisiae
Category: Metabolite Pathway / Metabolic

Description:
The biosynthesis of cardiolipin (CL) begins in the endoplasmic reticulum. Glycerone phosphate interacts with an NADPH resulting in the release of NADP and glycerol 3-phosphate. Glycerol 3-phosphate reacts with glycerol-3-phosphate O-acyltransferase resulting in the release of 1-acyl-sn-glycerol 3-phosphate (lysophosphatidic acid or LysoPA). The resulting compound reacts with an acyl-CoA via lysophosphatidate acyltransferase, resulting in the release of a phosphatidic acid (PA or 1,2-diacyl-sn-glycerol 3-phosphate). Phosphatidic acid is transported to the mitochondrial outer membrane. Once in, it gets transported into the mitochondrial inner membrane. The phosphatidic acid reacts with cytidine triphosphate through a phosphatidate cytidyltransferase resulting in the release of a CDP-diacylglycerol (CDP-DG). The resulting compound reacts with a glycerol 3-phosphate through a CDP-diacylglycerol-glycerol-3-phosphate 3-phosphatidyltransferase resulting in the release of cytidine monophosphate and phosphatidylglycerophosphate (PGP). PGP reacts with phosphatidylglycerophosphatase GEP4 resulting in the release of phosphatidylglycerol (PG). PG reacts with a CDP-DG through a cardiolipin synthase resulting in the release of CL and cytidine monophosphate. Cardiolipin remodelling begins with the removal of an acyl chain to form 1-monolysocardiolipin (1-MLCL) via the lipase Cld1p. This is followed by the enzyme Taz1p transferring an acyl chain from a phospholipid (e.g. phosphatidylcholine) to reform cardiolipin.

Proteins:
Glycerol-3-phosphate O-acyltransferase 2 (GPT2, P36148); Glycerol-3-phosphate O-acyltransferase 1 (SCT1, P32784); acyl-CoA:lyso-phospholipid acyltransferase (ALE1, Q08548); Probable 1-acyl-sn-glycerol-3-phosphate acyltransferase (SLC1, P33333); Lipase 4 (TGL4, P36165); Lysophosphatidic acid:oleoyl-CoA acyltransferase 1 (LOA1, Q06508); Lipase 5 (TGL5, Q12043); CDP-diacylglycerol--glycerol-3-phosphate 3-phosphatidyltransferase (PGS1, P25578); Phosphatidate cytidylyltransferase, mitochondrial (TAM41, P53230); Phosphatidylglycerophosphatase GEP4, mitochondrial (GEP4, P38812); Protein UPS1, mitochondrial (UPS1, Q05776); Mitochondrial distribution and morphology protein 34 (MDM34, P53083); Phosphatidate cytidylyltransferase (CDS1, P38221); Mitochondrial distribution and morphology protein 35 (MDM35, O60200); Maintenance of mitochondrial morphology protein 1 (MMM1, P41800); Mitochondrial distribution and morphology protein 10 (MDM10, P18409); Mitochondrial distribution and morphology protein 12 (MDM12, Q92328); Cardiolipin synthase (CMP-forming) (CRD1, Q07560); lipase Cldp1 (CENPK1137D_3078, N1P9W4); transacylase Taz1p (CENPK1137D_1833, N1NWI7)

Metabolites:
(2E)-Hexadecenoyl-CoA; 1-MLCL(0:0/14:0/14:0/14:0); 1-palmitoylglycerol 3-phosphate; 2-MLCL(14:0/14:0/14:0/0:0); CDP-DG(14:0/14:0); CDP-DG(14:0/28:1(9Z)); CL(14:0/14:0/14:0/28:1(9Z)); Coenzyme A; Cytidine monophosphate; Cytidine triphosphate; Glycerol 3-phosphate; Glycerone phosphate; Hydrogen Ion; NADP; NADPH; PA(14:0/14:0); PG(14:0/14:0); PGP(14:0/14:0); Palmityl-CoA; Phosphate; Pyrophosphate; Water

Reactions and transport:
1. Hydrogen Ion + Glycerone phosphate + NADPH => NADP + Glycerol 3-phosphate
2. (2E)-Hexadecenoyl-CoA + Glycerol 3-phosphate => Coenzyme A + 1-palmitoylglycerol 3-phosphate; catalyst: Glycerol-3-phosphate O-acyltransferase (GPT2, SCT1)
3. Palmityl-CoA + 1-palmitoylglycerol 3-phosphate => Coenzyme A + PA(14:0/14:0); catalyst: oleoyl-CoA: lysophosphatidate acyltransferase (LOA1, ALE1, TGL4, SLC1, TGL5)
4. Transport: PA(14:0/14:0) [Mitochondrial Outer Membrane] => PA(14:0/14:0) [Inner Membrane]; transporter: Ups1/Mdm35p heterodimer (UPS1, MDM35)
5. Transport: PA(14:0/14:0) [Endoplasmic Reticulum] => PA(14:0/14:0) [Mitochondrial Outer Membrane]; transporter: ERMES COMPLEX (MMM1, MDM12, MDM10, MDM34)
6. PA(14:0/14:0) + Cytidine triphosphate + Hydrogen Ion => CDP-DG(14:0/14:0) + Pyrophosphate; catalyst: Phosphatidate cytidylyltransferase (CDS1, TAM41); EC 2.7.7.41
7. CDP-DG(14:0/14:0) + Glycerol 3-phosphate => Cytidine monophosphate + Hydrogen Ion + PGP(14:0/14:0); catalyst: CDP-diacylglycerol--glycerol-3-phosphate 3-phosphatidyltransferase (PGS1); EC 2.7.8.5
8. Water + PGP(14:0/14:0) => PG(14:0/14:0) + Phosphate; catalyst: Phosphatidylglycerophosphatase GEP4, mitochondrial (GEP4); EC 3.1.3.27
9. CDP-DG(14:0/28:1(9Z)) + PG(14:0/14:0) => Cytidine monophosphate + Hydrogen Ion + CL(14:0/14:0/14:0/28:1(9Z)); catalyst: Cardiolipin synthase (CMP-forming) (CRD1); EC 2.7.8.41
10. CL(14:0/14:0/14:0/28:1(9Z)) => CL(14:0/14:0/14:0/28:1(9Z)) (the change is not specified)
11. CL(14:0/14:0/14:0/28:1(9Z)) => 1-MLCL(0:0/14:0/14:0/14:0); catalyst: lipase Cldp1 (CENPK1137D_3078)
12. 1-MLCL(0:0/14:0/14:0/14:0) => 2-MLCL(14:0/14:0/14:0/0:0)
13. 2-MLCL(14:0/14:0/14:0/0:0) => 2-MLCL(14:0/14:0/14:0/0:0) (the change is not specified)
14. 2-MLCL(14:0/14:0/14:0/0:0) => CL(14:0/14:0/14:0/28:1(9Z)); catalyst: transacylase Taz1p (CENPK1137D_1833)

References:
PMID 8196651, PMID 7961476, PMID 15210723, PMID 7476212, PMID 8789261, PMID 9169874, PMID 11544256, PMID 8196765, PMID 24374639, PMID 7608137, PMID 1332308, PMID 8972579, PMID 8203164